# Cardiolipin Biosynthesis CL(16:1(8Z)/16:0/18:2(9Z,12Z)/16:1(8Z)) (SMP0640122)

Organism: Rattus norvegicus
Category: Metabolite Pathway / Metabolic
Propagated by homology from SMP0209275

## Summary
Cardiolipin (CL) is an important component of the inner mitochondrial membrane where it constitutes about 20% of the total lipid composition. It is essential for the optimal function of numerous enzymes that are involved in mitochondrial energy metabolism (Wikipedia). Cardiolipin biosynthesis occurs mainly in the mitochondria, but there also exists an alternative synthesis route for CDP-diacylglycerol that takes place in the endoplasmic reticulum. This second route may supplement this pathway. All membrane-localized enzymes are coloured dark green in the image. First, dihydroxyacetone phosphate (or glycerone phosphate) from glycolysis is used by the cytosolic enzyme glycerol-3-phosphate dehydrogenase [NAD(+)] to synthesize sn-glycerol 3-phosphate. Second, the mitochondrial outer membrane enzyme glycerol-3-phosphate acyltransferase esterifies an acyl-group to the sn-1 position of sn-glycerol 3-phosphate to form 1-acyl-sn-glycerol 3-phosphate (lysophosphatidic acid or LPA). Third, the enzyme 1-acyl-sn-glycerol-3-phosphate acyltransferase converts LPA into phosphatidic acid (PA or 1,2-diacyl-sn-glycerol 3-phosphate) by esterifying an acyl-group to the sn-2 position of the glycerol backbone. PA is then transferred to the inner mitochondrial membrane to continue cardiolipin synthesis. Fourth, magnesium-dependent phosphatidate cytidylyltransferase catalyzes the conversion of PA into CDP-diacylglycerol. Fifth, CDP-diacylglycerol--glycerol-3-phosphate 3-phosphatidyltransferase synthesizes phosphatidylglycerophosphate (PGP). Sixth, phosphatidylglycerophosphatase and protein-tyrosine phosphatase dephosphorylates PGP to form phosphatidylglycerol (PG). Last, cardiolipin synthase catalyzes the synthesis of cardiolipin by transferring a phosphatidyl group from a second CDP-diacylglycerol to PG. It requires a divalent metal cation cofactor.

## References
PMID 15057822, PMID 22673903